Porphyrin and chlorophyll metabolism in Limosilactobacillus ingluviei
Subsystem of Lactobacillus ingluviei strain DSM 14792 (Tjmoutinho/Lactobacillus), a genome-scale metabolic model of Limosilactobacillus ingluviei. It holds 17 reactions and 3 genes.
The model file names no subsystems; reactions are grouped by the subsystem or pathway that their identifiers have in BiGG, VMH, KEGG or MetaCyc, so a group may be only a fragment of its pathway.

1. L-Glutamate:tRNA(Glu) ligase (AMP-forming) (rxn06937_c), EC 6.1.1.17, 6.1.1.24
   ATP + L-Glutamate + tRNA-Glu -> PPi + AMP + H+ + L-Glutamyl-tRNA-Glu  (cytosol)
   Genes: 148604_._4_._peg_._576

2. precorrin-8X methylmutase (rxn04052_c), EC 5.4.1.2, 5.4.99.60
   2 H+ + Cobalt-precorrin 8 <-> Cobyrinate  (cytosol)
   Genes: 148604_._4_._peg_._327

3. Precorrin 8X 11,12-methylmutase (rxn03512_c), EC 5.4.1.2, 5.4.99.61
   3 H+ + Precorrin 8 <-> Hydrogenobyrinate  (cytosol)
   Genes: 148604_._4_._peg_._327

4. protoheme ferro-lyase (protoporphyrin-forming) (rxn00224_c), EC 4.99.1.1
   Heme + 2 H+ -> Protoporphyrin + Fe2+  (cytosol)

5. Protoporphyrinogen-IX:oxygen oxidoreductase (rxn02304_c), EC 1.3.3.4
   6 H2O + 2 Protoporphyrin -> 3 O2 + 2 ProtoporphyrinogenIX  (cytosol)

6. Coproporphyrinogen:oxygen oxidoreductase(decarboxylating) (rxn02303_c), EC 1.3.3.3
   2 H2O + 2 CO2 + ProtoporphyrinogenIX -> O2 + 2 H+ + CoproporphyrinogenIII  (cytosol)

7. Uroporphyrinogen-III carboxy-lyase (rxn02288_c), EC 4.1.1.37
   4 CO2 + CoproporphyrinogenIII -> 4 H+ + UroporphyrinogenIII  (cytosol)

8. S-Adenosyl-L-methionine:uroporphyrin-III C-methyltransferase (rxn02287_c), EC 2.1.1.107
   2 S-Adenosyl-L-methionine + UroporphyrinogenIII -> 2 S-Adenosyl-homocysteine + H+ + Precorrin 2  (cytosol)

9. S-Adenosyl-L-methionine:uroporphyrin-III C-methyltransferase (rxn02774_c), EC 1.3.1.76
   NAD + Precorrin 2 -> NADH + 2 H+ + Sirohydrochlorin  (cytosol)

10. S-Adenosyl-L-methionine:uroporphyrin-III C-methyltransferase (rxn02056_c), EC 4.99.1.4
   Sirohydrochlorin + Fe2+ -> 2 H+ + Siroheme  (cytosol)

11. ATP:cobinamide Cobeta-adenosyltransferase (rxn05029_c), EC 2.5.1.17
   ATP + H+ + Cobinamide -> Triphosphate + Adenosyl cobinamide  (cytosol)

12. Adenosyl cobinamide kinase (rxn03536_c), EC 2.7.1.156
   ATP + Adenosyl cobinamide <-> ADP + H+ + Adenosyl cobinamide phosphate  (cytosol)
   Genes: 148604_._4_._peg_._482

13. rxn04413 (rxn04413_c), EC 2.7.1.156
   GTP + Adenosyl cobinamide <-> GDP + H+ + Adenosyl cobinamide phosphate  (cytosol)
   Genes: 148604_._4_._peg_._482

14. Adenosyl cobinamide phosphate guanyltransferase (rxn03537_c), EC 2.7.7.62
   GTP + Adenosyl cobinamide phosphate -> PPi + H+ + Adenosylcobinamide-GDP  (cytosol)

15. Adenosylcobalamin 5'-phosphate synthase (rxn03538_c), EC 2.7.8.26
   alpha-Ribazole + Adenosylcobinamide-GDP -> H+ + GMP + Calomide  (cytosol)

16. Nicotinate-nucleotide:dimethylbenzimidazole phospho-D-ribosyltransferase (rxn02897_c), EC 2.4.2.21
   Nicotinate ribonucleotide + Dimethylbenzimidazole -> H+ + Niacin + alpha-Ribazole 5'-phosphate  (cytosol)

17. alpha-ribazole 5-phosphate phosphatase (rxn03150_c), EC 3.1.3.73
   H2O + alpha-Ribazole 5'-phosphate -> Phosphate + alpha-Ribazole  (cytosol)

Genes: 148604_._4_._peg_._576, 148604_._4_._peg_._482, 148604_._4_._peg_._327